# Cardiolipin Biosynthesis CL(20:2(11Z,14Z)/20:4(5Z,8Z,11Z,14Z)/20:2(11Z,14Z)/20:4(5Z,8Z,11Z,14Z)) (PW341532)

Organism: Mus musculus
Category: Metabolic
Propagated by homology from PW251979

## Description
Cardiolipin (CL) is an important component of the inner mitochondrial membrane where it constitutes about 20% of the total lipid composition. It is essential for the optimal function of numerous enzymes that are involved in mitochondrial energy metabolism (Wikipedia). Cardiolipin biosynthesis occurs mainly in the mitochondria, but there also exists an alternative synthesis route for CDP-diacylglycerol that takes place in the endoplasmic reticulum. This second route may supplement this pathway. All membrane-localized enzymes are coloured dark green in the image. First, dihydroxyacetone phosphate (or glycerone phosphate) from glycolysis is used by the cytosolic enzyme glycerol-3-phosphate dehydrogenase [NAD(+)] to synthesize sn-glycerol 3-phosphate. Second, the mitochondrial outer membrane enzyme glycerol-3-phosphate acyltransferase esterifies an acyl-group to the sn-1 position of sn-glycerol 3-phosphate to form 1-acyl-sn-glycerol 3-phosphate (lysophosphatidic acid or LPA). Third, the enzyme 1-acyl-sn-glycerol-3-phosphate acyltransferase converts LPA into phosphatidic acid (PA or 1,2-diacyl-sn-glycerol 3-phosphate) by esterifying an acyl-group to the sn-2 position of the glycerol backbone. PA is then transferred to the inner mitochondrial membrane to continue cardiolipin synthesis. Fourth, magnesium-dependent phosphatidate cytidylyltransferase catalyzes the conversion of PA into CDP-diacylglycerol. Fifth, CDP-diacylglycerol--glycerol-3-phosphate 3-phosphatidyltransferase synthesizes phosphatidylglycerophosphate (PGP). Sixth, phosphatidylglycerophosphatase and protein-tyrosine phosphatase dephosphorylates PGP to form phosphatidylglycerol (PG). Last, cardiolipin synthase catalyzes the synthesis of cardiolipin by transferring a phosphatidyl group from a second CDP-diacylglycerol to PG. It requires a divalent metal cation cofactor.

## Proteins
Glycerol-3-phosphate dehydrogenase [NAD(+)], cytoplasmic (Gpd1, P13707); Glycerol-3-phosphate dehydrogenase [NAD(+)], cytoplasmic (Gpd1, Q5DTS5); 1-Acyl-sn-glycerol-3-phosphate acyltransferase epsilon (Agpat5, Q9D1E8); 1-acyl-sn-glycerol-3-phosphate acyltransferase epsilon (Agpat5, Q8CGN6); Phosphatidate cytidylyltransferase 2 (Cds2, Q99L43); Phosphatidate cytidylyltransferase 2 (Cds2, Q6NSU1); CDP-diacylglycerol--glycerol-3-phosphate 3-phosphatidyltransferase, mitochondrial (Pgs1, Q8BHF7); CDP-diacylglycerol--glycerol-3-phosphate 3-phosphatidyltransferase, mitochondrial (Pgs1, Q8R4R7); Phosphatidylglycerophosphatase and protein-tyrosine phosphatase 1 (Ptpmt1, Q66GT5); Phosphatidylglycerophosphatase and protein-tyrosine phosphatase 1 (Ptpmt1, Q9D622); Glycerol-3-phosphate acyltransferase; Cardiolipin synthase

## Genes in the diagram
Gpam, Crls1

## Metabolites
Arachidonyl-CoA; Coenzyme A; Cytidine monophosphate; Cytidine triphosphate; Dihydroxyacetone phosphate; Eicosadienoyl-CoA; Glycerol 3-phosphate; Hydrogen Ion; LysoPA(20:2(11Z,14Z)/0:0); NAD; NADH; PA(20:2(11Z,14Z)/20:4(5Z,8Z,11Z,14Z)); PG(16:0/16:0); Phosphate; Pyrophosphate; Water

## Reactions among these elements
1. Dihydroxyacetone phosphate + NADH => Glycerol 3-phosphate + NAD; catalysed by Glycerol-3-phosphate dehydrogenase [NAD(+)], cytoplasmic (Gpd1)
2. Eicosadienoyl-CoA + Glycerol 3-phosphate => Coenzyme A + LysoPA(20:2(11Z,14Z)/0:0); catalysed by Glycerol-3-phosphate acyltransferase (Gpam)
3. LysoPA(20:2(11Z,14Z)/0:0) + Arachidonyl-CoA => Coenzyme A + PA(20:2(11Z,14Z)/20:4(5Z,8Z,11Z,14Z)); catalysed by 1-Acyl-sn-glycerol-3-phosphate acyltransferase epsilon